Glycerophospholipid metabolism in Escherichia coli DEC5A (part 1 of 2)
Subsystem of AGORA2 Escherichia coli DEC5A, a genome-scale metabolic model of Escherichia coli DEC5A, version 2.01. It holds 205 reactions and 77 genes.

1. 2-Acyl-1-(1-alkenyl)-sn-glycero-3-phosphate hydrolase (AAGPH)
   2-Acyl-1-(1-Alkenyl)-Sn-Glycero-3-Phosphate + H2O <=> 1-Alkenyl-2-acylglycerol + 2 H+ + phosphate  (cytosol)
   Genes: WP_001302045.1

2. CDPcholine:1-alkenyl-2-acylglycerol cholinephosphotransferase (AAGCPT)
   1-Alkenyl-2-acylglycerol + CDPcholine <=> Choline plasmalogen + CMP + H+  (cytosol)
   Genes: WP_001295633.1

3. Acetyl-CoA:1-alkyl-sn-glycero-3-phosphate 2-O-acetyltransferase (AGPAT)
   1-alkyl-sn-glycerol 3-phosphate(1-) + Acetyl-CoA + H+ <=> 2-Acetyl-1-alkyl-sn-glycero-3-phosphate + CoA  (cytosol)
   Genes: WP_000989419.1 or ECDEC5A_RS14780

4. 14-methyl-hexa-decanoyl-ACP[acyl-carrier-protein] transferase (AIHPDCOATA), EC 2.3.1.180
   14-methyl-hexa-decanoyl-ACP + CoA <=> acyl carrier protein + fa12coa,Anteiso-C17:0 CoA Anteisoheptadecanoyl-CoA  (cytosol)
   Genes: ECDEC5A_RS27405 or ECDEC5A_RS18330 or ECDEC5A_RS18655

5. 2-methylbutanoyl-CoA[acyl-carrier-protein] transferase (2MBCOATA), EC 2.3.1.180
   2-methylbutanoyl-CoA(4-) + acyl carrier protein <=> 2-methylbutanoyl-ACP,2-methylbutyryl-ACP + CoA  (cytosol)
   Genes: ECDEC5A_RS18655 or ECDEC5A_RS18330 or ECDEC5A_RS27405

6. 12-methyl-tetra-decanoyl-ACP[acyl-carrier-protein] transferase (AIPDCOATA), EC 2.3.1.180
   12-methyl-tetra-decanoyl-ACP + CoA <=> acyl carrier protein + fa4coa,Anteiso-C15:0 CoA Anteisopentadecanoyl-CoA  (cytosol)
   Genes: ECDEC5A_RS27405 or ECDEC5A_RS18655 or ECDEC5A_RS18330

7. 2-methylpropionyl-CoA[acyl-carrier-protein] transferase (IBCOATA), EC 2.3.1.180
   acyl carrier protein + isobutyryl-CoA(4-) <=> 2-methylpropionyl-ACP,isobutyryl-ACP + CoA  (cytosol)
   Genes: ECDEC5A_RS18330 or ECDEC5A_RS18655 or ECDEC5A_RS27405

8. 14-methyl-pentadecanoyl-ACP[acyl-carrier-protein] transferase (IHDCOATA), EC 2.3.1.180
   14-methyl-pentadecanoyl-ACP + CoA <=> acyl carrier protein + fa6coa,Iso-C16:0 CoA Isohexadecanoyl-CoA  (cytosol)
   Genes: ECDEC5A_RS18330 or ECDEC5A_RS18655 or ECDEC5A_RS27405

9. 15-methyl-hexa-decanoyl-ACP[acyl-carrier-protein] transferase (IHPDCOATA), EC 2.3.1.180
   15-methyl-hexa-decanoyl-ACP + CoA <=> acyl carrier protein + fa11coa, Iso-C17:0 CoA Isoheptadecanoyl-CoA  (cytosol)
   Genes: ECDEC5A_RS18330 or ECDEC5A_RS18655 or ECDEC5A_RS27405

10. 13-methyl-tetra-decanoyl-ACP[acyl-carrier-protein] transferase (IPDCOATA), EC 2.3.1.180
   13-methyl-tetra-decanoyl-ACP + CoA <=> acyl carrier protein + fa3coa,Iso-C15:0 CoA Isopentadecanoyl-CoA  (cytosol)
   Genes: ECDEC5A_RS27405 or ECDEC5A_RS18330 or ECDEC5A_RS18655

11. 12-methyl-tridecanoyl-ACP[acyl-carrier-protein] transferase (ITDCOATA), EC 2.3.1.180
   12-methyl-tridecanoyl-ACP + CoA <=> acyl carrier protein + fa1coa,Iso-C14:0 CoA Isotetradecanoyl-CoA  (cytosol)
   Genes: ECDEC5A_RS18330 or ECDEC5A_RS18655 or ECDEC5A_RS27405

12. 3-methylbutanoyl-CoA[acyl-carrier-protein] transferase (IVCOATA), EC 2.3.1.180
   acyl carrier protein + Isovaleryl-CoA <=> 3-methylbutanoyl-ACP,isovaleryl-ACP + CoA  (cytosol)
   Genes: ECDEC5A_RS27405 or ECDEC5A_RS18330 or ECDEC5A_RS18655

13. hexadecanoyl-ACP[acyl-carrier-protein] transferase (PMTCOATA), EC 2.3.1.180
   CoA + Palmitoyl-ACP (n-C16:0ACP) <=> acyl carrier protein + Palmitoyl-CoA (n-C16:0CoA)  (cytosol)
   Genes: ECDEC5A_RS27405 or ECDEC5A_RS18655 or ECDEC5A_RS18330

14. stearyl-ACP[acyl-carrier-protein] transferase (STCOATA), EC 2.3.1.180
   CoA + Octadecanoyl-ACP (n-C18:0ACP) <=> acyl carrier protein + Stearoyl-CoA (n-C18:0CoA)  (cytosol)
   Genes: ECDEC5A_RS27405 or ECDEC5A_RS18655 or ECDEC5A_RS18330

15. tetradecanoyl-ACP[acyl-carrier-protein] transferase (TDCOATA), EC 2.3.1.180
   CoA + Myristoyl-ACP (n-C14:0ACP) <=> acyl carrier protein + Tetradecanoyl-CoA (n-C14:0CoA)  (cytosol)
   Genes: ECDEC5A_RS18330 or ECDEC5A_RS18655 or ECDEC5A_RS27405

16. myristoyl-1-acylglycerol-3-phosphate O-acyltransferase (ACOAAGPAT140), EC 2.3.1.51
   1-tetradecanoyl-sn-glycerol 3-phosphate + Tetradecanoyl-CoA (n-C14:0CoA) => CoA + 1,2-ditetradecanoyl-sn-glycerol 3-phosphate  (cytosol)
   Genes: WP_000965712.1 or ECDEC5A_RS07485 or WP_001418261.1

17. CDP-diacylglycerol synthetase (n-C14:0) (DASYN140), EC 2.7.7.41
   CTP + H+ + 1,2-ditetradecanoyl-sn-glycerol 3-phosphate => CDP-1,2-ditetradecanoylglycerol + Diphosphate  (cytosol)
   Genes: WP_000922446.1 or ECDEC5A_RS16540 or ECDEC5A_RS23075

18. CDP-Diacylglycerol pyrophostatase (n-C14:0) (CDAPPA140), EC 3.6.1.26
   CDP-1,2-ditetradecanoylglycerol + H2O => CMP + 2 H+ + 1,2-ditetradecanoyl-sn-glycerol 3-phosphate  (cytosol)
   Genes: WP_000708998.1 or ECDEC5A_RS03210

19. Phosphatidylglycerol synthase (n-C14:0) (PGSA140), EC 2.7.8.5
   CDP-1,2-ditetradecanoylglycerol + Glycerol 3-phosphate => CMP + H+ + Phosphatidylglycerophosphate (ditetradecanoyl, n-C14:0)  (cytosol)
   Genes: ECDEC5A_RS13745 or ECDEC5A_RS16545 or WP_001160187.1

20. phosphatidylglycerol phosphate phosphatase (n-C14:0) (PGPP140), EC 3.1.3.27
   H2O + Phosphatidylglycerophosphate (ditetradecanoyl, n-C14:0) => Phosphatidylglycerol (ditetradecanoyl, n-C14:0) + phosphate  (cytosol)
   Genes: (ECDEC5A_RS21880 or WP_000154043.1) or (ECDEC5A_RS17205 or WP_001256538.1)

21. myristoyl-cardiolipin synthase (CLPNS140), EC 2.7.8.-
   2 Phosphatidylglycerol (ditetradecanoyl, n-C14:0) <=> cardiolipin (tetratetradecanoyl, n-C14:0) + Glycerol  (cytosol)
   Genes: ECDEC5A_RS17600 or ECDEC5A_RS19925

22. palmitoyl-cardiolipin synthase (CLPNS160), EC 2.7.8.-
   2 Phosphatidylglycerol (dihexadecanoyl, n-C16:0) <=> cardiolipin (tetrahexadecanoyl, n-C16:0) + Glycerol  (cytosol)
   Genes: ECDEC5A_RS17600 or ECDEC5A_RS19925

23. stearoyl-cardiolipin synthase (CLPNS180), EC 2.7.8.-
   2 Phosphatidylglycerol (dioctadecanoyl, n-C18:0) <=> cardiolipin (tetraoctadecanoyl, n-C18:0) + Glycerol  (cytosol)
   Genes: ECDEC5A_RS17600 or ECDEC5A_RS19925

24. anteisopentadecanoyl-cardiolipin synthase (CLPNSAI15), EC 2.7.8.-
   2 Phosphatidylglycerol (12-methyl-tetradecanoyl, anteiso-C15) <=> cardiolipin (12-methyl-tetradecanoyl, anteiso-C15) + Glycerol  (cytosol)
   Genes: ECDEC5A_RS17600 or ECDEC5A_RS19925

25. anteisoheptadecanoyl-cardiolipin synthase (CLPNSAI17), EC 2.7.8.-
   2 Phosphatidylglycerol (14-methyl-hexadecanoyl, anteiso-C17) <=> cardiolipin (14-methyl-hexadecanoyl, anteiso-C17) + Glycerol  (cytosol)
   Genes: ECDEC5A_RS17600 or ECDEC5A_RS19925

26. isotetradecanoyl-cardiolipin synthase (CLPNSI14), EC 2.7.8.-
   2 Phosphatidylglycerol (12-methyltridecanoyl, iso-C14) <=> cardiolipin (12-methyl-tridecanoyl, iso-C14) + Glycerol  (cytosol)
   Genes: ECDEC5A_RS19925 or ECDEC5A_RS17600

27. isopentadecanoyl-cardiolipin synthase (CLPNSI15), EC 2.7.8.-
   2 Phosphatidylglycerol (13-methyltetradecanoyl, iso-C15) <=> cardiolipin (13-methyl-tetradecanoyl, iso-C15) + Glycerol  (cytosol)
   Genes: ECDEC5A_RS17600 or ECDEC5A_RS19925

28. isohexadecanoyl-cardiolipin synthase (CLPNSI16), EC 2.7.8.-
   2 Phosphatidylglycerol (14-methylpentadecanoyl, iso-C16) <=> cardiolipin (14-methyl-pentadecanoyl, iso-C16) + Glycerol  (cytosol)
   Genes: ECDEC5A_RS17600 or ECDEC5A_RS19925

29. isoheptadecanoyl-cardiolipin synthase (CLPNSI17), EC 2.7.8.-
   2 Phosphatidylglycerol (15-methyl-hexadecanoyl, iso-C17) <=> cardiolipin (15-methyl-hexadecanoyl, iso-C17) + Glycerol  (cytosol)
   Genes: ECDEC5A_RS19925 or ECDEC5A_RS17600

30. Glycerol dehydrogenase (GLYCDx), EC 1.1.1.6
   Glycerol + NAD+ => glycerone + H+ + NADH  (cytosol)
   Genes: (WP_000374012.1 or ECDEC5A_RS03040 or ECDEC5A_RS20825) or (WP_000374012.1 or ECDEC5A_RS20825 or ECDEC5A_RS03040)

31. Glycerol Kinase (GLYK), EC 2.7.1.30
   ATP + Glycerol => ADP + Glycerol 3-phosphate + H+  (cytosol)
   Genes: WP_000136788.1 or ECDEC5A_RS03170

32. glycerol-3-phosphate acyltransferase (C12:0) (G3PAT120), EC 2.3.1.15
   Dodecanoyl-ACP (n-C12:0ACP) + Glycerol 3-phosphate => 1-acyl-sn-glycerol 3-phosphate(2-) + acyl carrier protein  (cytosol)
   Genes: (ECDEC5A_RS02540 or WP_001272796.1) or (ECDEC5A_RS18340 and ECDEC5A_RS07295)

33. 1-tetradecanoyl-sn-glycerol 3-phosphate O-acyltransferase (n-C12:0) (AGPAT120), EC 2.3.1.51
   1-acyl-sn-glycerol 3-phosphate(2-) + Dodecanoyl-ACP (n-C12:0ACP) => acyl carrier protein + 1,2-didodecanoyl-sn-glycerol 3-phosphate  (cytosol)
   Genes: WP_000965712.1 or WP_001418261.1 or ECDEC5A_RS07485

34. CDP-diacylglycerol synthetase (n-C12:0) (DASYN120), EC 2.7.7.41
   CTP + H+ + 1,2-didodecanoyl-sn-glycerol 3-phosphate => CDP-1,2-didodecanoylglycerol + Diphosphate  (cytosol)
   Genes: ECDEC5A_RS16540 or WP_000922446.1 or ECDEC5A_RS23075

35. CDP-Diacylglycerol pyrophostatase (n-C12:0) (CDAPPA120), EC 3.6.1.26
   CDP-1,2-didodecanoylglycerol + H2O => CMP + 2 H+ + 1,2-didodecanoyl-sn-glycerol 3-phosphate  (cytosol)
   Genes: WP_000708998.1 or ECDEC5A_RS03210

36. Phosphatidylglycerol synthase (n-C12:0) (PGSA120), EC 2.7.8.5
   CDP-1,2-didodecanoylglycerol + Glycerol 3-phosphate => CMP + H+ + Phosphatidylglycerophosphate (didodecanoyl, n-C12:0)  (cytosol)
   Genes: WP_001160187.1 or ECDEC5A_RS16545 or ECDEC5A_RS13745

37. phosphatidylglycerol phosphate phosphatase (n-C14:0) (PGPP120), EC 3.1.3.27
   H2O + Phosphatidylglycerophosphate (didodecanoyl, n-C12:0) => Phosphatidylglycerol (didodecanoyl, n-C12:0) + phosphate  (cytosol)
   Genes: (ECDEC5A_RS21880 or WP_000154043.1) or (WP_001256538.1 or ECDEC5A_RS17205)

38. Phosphatidylserine syntase (n-C12:0) (PSSA120), EC 2.7.8.8
   CDP-1,2-didodecanoylglycerol + L-serine => CMP + H+ + phosphatidylserine (didodecanoyl, n-C12:0)  (cytosol)
   Genes: ECDEC5A_RS09965

39. Phosphatidylserine decarboxylase (n-C12:0) (PSD120), EC 4.1.1.65
   H+ + phosphatidylserine (didodecanoyl, n-C12:0) => CO2 + phosphatidylethanolamine (didodecanoyl, n-C12:0)  (cytosol)
   Genes: ECDEC5A_RS01955

40. Lysophospholipase L1 (2-acylglycerophosphotidate, n-C12:0) (LPLIPAL1A120), EC 3.1.1.5
   1-acyl-sn-glycerol 3-phosphate(2-) + H2O => laurate + Glycerol 3-phosphate + H+  (cytosol)
   Genes: WP_000487652.1 or ECDEC5A_RS03665

41. glycerol-3-phosphate acyltransferase (C14:0) (G3PAT140), EC 2.3.1.15
   Glycerol 3-phosphate + Myristoyl-ACP (n-C14:0ACP) => 1-tetradecanoyl-sn-glycerol 3-phosphate + acyl carrier protein  (cytosol)
   Genes: (ECDEC5A_RS02540 or WP_001272796.1) or (ECDEC5A_RS18340 and ECDEC5A_RS07295)

42. 1-tetradecanoyl-sn-glycerol 3-phosphate O-acyltransferase (n-C14:0) (AGPAT140), EC 2.3.1.51
   1-tetradecanoyl-sn-glycerol 3-phosphate + Myristoyl-ACP (n-C14:0ACP) => acyl carrier protein + 1,2-ditetradecanoyl-sn-glycerol 3-phosphate  (cytosol)
   Genes: WP_001418261.1 or ECDEC5A_RS07485 or WP_000965712.1

43. Lysophospholipase L1 (2-acylglycerophosphotidate, n-C14:0) (LPLIPAL1A140), EC 3.1.1.5
   1-tetradecanoyl-sn-glycerol 3-phosphate + H2O => Glycerol 3-phosphate + H+ + tetradecanoate (n-C14:0)  (cytosol)
   Genes: ECDEC5A_RS03665 or WP_000487652.1

44. glycerol-3-phosphate acyltransferase (C14:1) (G3PAT141), EC 2.3.1.15
   Glycerol 3-phosphate + cis-tetradec-7-enoyl-[acyl-carrier protein] (n-C14:1) => 1-tetradec-7-enoyl-sn-glycerol 3-phosphate + acyl carrier protein  (cytosol)
   Genes: (WP_001272796.1 or ECDEC5A_RS02540) or (ECDEC5A_RS07295 and ECDEC5A_RS18340)

45. 1-tetradec-7-enoyl-sn-glycerol 3-phosphate O-acyltransferase (n-C14:1) (AGPAT141), EC 2.3.1.51
   1-tetradec-7-enoyl-sn-glycerol 3-phosphate + cis-tetradec-7-enoyl-[acyl-carrier protein] (n-C14:1) => acyl carrier protein + 1,2-ditetradec-7-enoyl-sn-glycerol 3-phosphate  (cytosol)
   Genes: WP_000965712.1 or WP_001418261.1 or ECDEC5A_RS07485

46. CDP-diacylglycerol synthetase (n-C14:1) (DASYN141), EC 2.7.7.41
   CTP + H+ + 1,2-ditetradec-7-enoyl-sn-glycerol 3-phosphate => CDP-1,2-ditetradec-7-enoylglycerol + Diphosphate  (cytosol)
   Genes: ECDEC5A_RS16540 or WP_000922446.1 or ECDEC5A_RS23075

47. CDP-Diacylglycerol pyrophostatase (n-C14:1) (CDAPPA141), EC 3.6.1.26
   CDP-1,2-ditetradec-7-enoylglycerol + H2O => CMP + 2 H+ + 1,2-ditetradec-7-enoyl-sn-glycerol 3-phosphate  (cytosol)
   Genes: WP_000708998.1 or ECDEC5A_RS03210

48. Phosphatidylglycerol synthase (n-C14:1) (PGSA141), EC 2.7.8.5
   CDP-1,2-ditetradec-7-enoylglycerol + Glycerol 3-phosphate => CMP + H+ + Phosphatidylglycerophosphate (ditetradec-7-enoyl, n-C14:1)  (cytosol)
   Genes: ECDEC5A_RS13745 or ECDEC5A_RS16545 or WP_001160187.1

49. phosphatidylglycerol phosphate phosphatase (n-C14:1) (PGPP141), EC 3.1.3.27
   H2O + Phosphatidylglycerophosphate (ditetradec-7-enoyl, n-C14:1) => Phosphatidylglycerol (ditetradec-7-enoyl, n-C14:1) + phosphate  (cytosol)
   Genes: (ECDEC5A_RS21880 or WP_000154043.1) or (WP_001256538.1 or ECDEC5A_RS17205)

50. Phosphatidylserine syntase (n-C14:1) (PSSA141), EC 2.7.8.8
   CDP-1,2-ditetradec-7-enoylglycerol + L-serine => CMP + H+ + phosphatidylserine (ditetradec-7-enoyl, n-C14:1)  (cytosol)
   Genes: ECDEC5A_RS09965

51. Phosphatidylserine decarboxylase (n-C14:1) (PSD141), EC 4.1.1.65
   H+ + phosphatidylserine (ditetradec-7-enoyl, n-C14:1) => CO2 + phosphatidylethanolamine (ditetradec-7-enoyl, n-C14:1)  (cytosol)
   Genes: ECDEC5A_RS01955

52. Lysophospholipase L1 (2-acylglycerophosphotidate, n-C14:1) (LPLIPAL1A141), EC 3.1.1.5
   1-tetradec-7-enoyl-sn-glycerol 3-phosphate + H2O => Glycerol 3-phosphate + H+ + tetradecenoate (n-C14:1)  (cytosol)
   Genes: ECDEC5A_RS03665 or WP_000487652.1

53. glycerol-3-phosphate acyltransferase (C16:0) (G3PAT160), EC 2.3.1.15
   Glycerol 3-phosphate + Palmitoyl-ACP (n-C16:0ACP) => 1-hexadecanoyl-sn-glycerol 3-phosphate + acyl carrier protein  (cytosol)
   Genes: (ECDEC5A_RS02540 or WP_001272796.1) or (ECDEC5A_RS18340 and ECDEC5A_RS07295)

54. palmitoyl-1-acylglycerol-3-phosphate O-acyltransferase (ACOAAGPAT160), EC 2.3.1.51
   1-hexadecanoyl-sn-glycerol 3-phosphate + Palmitoyl-CoA (n-C16:0CoA) => CoA + 1,2-dihexadecanoyl-sn-glycerol 3-phosphate  (cytosol)
   Genes: ECDEC5A_RS07485 or WP_001418261.1 or WP_000965712.1

55. CDP-diacylglycerol synthetase (n-C16:0) (DASYN160), EC 2.7.7.41
   CTP + H+ + 1,2-dihexadecanoyl-sn-glycerol 3-phosphate => CDP-1,2-dihexadecanoylglycerol + Diphosphate  (cytosol)
   Genes: ECDEC5A_RS16540 or WP_000922446.1 or ECDEC5A_RS23075

56. CDP-Diacylglycerol pyrophostatase (n-C16:0) (CDAPPA160), EC 3.6.1.26
   CDP-1,2-dihexadecanoylglycerol + H2O => CMP + 2 H+ + 1,2-dihexadecanoyl-sn-glycerol 3-phosphate  (cytosol)
   Genes: ECDEC5A_RS03210 or WP_000708998.1

57. Phosphatidylglycerol synthase (n-C16:0) (PGSA160), EC 2.7.8.5
   CDP-1,2-dihexadecanoylglycerol + Glycerol 3-phosphate => CMP + H+ + Phosphatidylglycerophosphate (dihexadecanoyl, n-C16:0)  (cytosol)
   Genes: WP_001160187.1 or ECDEC5A_RS16545 or ECDEC5A_RS13745

58. phosphatidylglycerol phosphate phosphatase (n-C16:0) (PGPP160), EC 3.1.3.27
   H2O + Phosphatidylglycerophosphate (dihexadecanoyl, n-C16:0) => Phosphatidylglycerol (dihexadecanoyl, n-C16:0) + phosphate  (cytosol)
   Genes: (ECDEC5A_RS21880 or WP_000154043.1) or (ECDEC5A_RS17205 or WP_001256538.1)

59. Phosphatidylserine syntase (n-C16:0) (PSSA160), EC 2.7.8.8
   CDP-1,2-dihexadecanoylglycerol + L-serine => CMP + H+ + phosphatidylserine (dihexadecanoyl, n-C16:0)  (cytosol)
   Genes: ECDEC5A_RS09965

60. Phosphatidylserine decarboxylase (n-C16:0) (PSD160), EC 4.1.1.65
   H+ + phosphatidylserine (dihexadecanoyl, n-C16:0) => CO2 + phosphatidylethanolamine (dihexadecanoyl, n-C16:0)  (cytosol)
   Genes: ECDEC5A_RS01955

61. 1-hexadecanoyl-sn-glycerol 3-phosphate O-acyltransferase (n-C16:0) (AGPAT160), EC 2.3.1.51
   1-hexadecanoyl-sn-glycerol 3-phosphate + Palmitoyl-ACP (n-C16:0ACP) => acyl carrier protein + 1,2-dihexadecanoyl-sn-glycerol 3-phosphate  (cytosol)
   Genes: WP_000965712.1 or WP_001418261.1 or ECDEC5A_RS07485

62. Lysophospholipase L1 (2-acylglycerophosphotidate, n-C16:0) (LPLIPAL1A160), EC 3.1.1.5
   1-hexadecanoyl-sn-glycerol 3-phosphate + H2O => Glycerol 3-phosphate + H+ + Hexadecanoate (n-C16:0)  (cytosol)
   Genes: ECDEC5A_RS03665 or WP_000487652.1

63. glycerol-3-phosphate acyltransferase (C16:1) (G3PAT161), EC 2.3.1.15
   Glycerol 3-phosphate + cis-hexadec-9-enoyl-[acyl-carrier protein] (n-C16:1) => 1-hexadec-9-enoyl-sn-glycerol 3-phosphate + acyl carrier protein  (cytosol)
   Genes: (ECDEC5A_RS02540 or WP_001272796.1) or (ECDEC5A_RS07295 and ECDEC5A_RS18340)

64. 1-hexadec-7-enoyl-sn-glycerol 3-phosphate O-acyltransferase (n-C16:1) (AGPAT161), EC 2.3.1.51
   1-hexadec-9-enoyl-sn-glycerol 3-phosphate + cis-hexadec-9-enoyl-[acyl-carrier protein] (n-C16:1) => acyl carrier protein + 1,2-dihexadec-9-enoyl-sn-glycerol 3-phosphate  (cytosol)
   Genes: WP_000965712.1 or ECDEC5A_RS07485 or WP_001418261.1

65. CDP-diacylglycerol synthetase (n-C16:1) (DASYN161), EC 2.7.7.41
   CTP + H+ + 1,2-dihexadec-9-enoyl-sn-glycerol 3-phosphate => CDP-1,2-dihexadec-9-enoylglycerol + Diphosphate  (cytosol)
   Genes: ECDEC5A_RS23075 or WP_000922446.1 or ECDEC5A_RS16540

66. CDP-Diacylglycerol pyrophostatase (n-C16:1) (CDAPPA161), EC 3.6.1.26
   CDP-1,2-dihexadec-9-enoylglycerol + H2O => CMP + 2 H+ + 1,2-dihexadec-9-enoyl-sn-glycerol 3-phosphate  (cytosol)
   Genes: ECDEC5A_RS03210 or WP_000708998.1

67. Phosphatidylglycerol synthase (n-C16:1) (PGSA161), EC 2.7.8.5
   CDP-1,2-dihexadec-9-enoylglycerol + Glycerol 3-phosphate => CMP + H+ + Phosphatidylglycerophosphate (dihexadec-9-enoyl, n-C16:1)  (cytosol)
   Genes: WP_001160187.1 or ECDEC5A_RS13745 or ECDEC5A_RS16545

68. phosphatidylglycerol phosphate phosphatase (n-C16:1) (PGPP161), EC 3.1.3.27
   H2O + Phosphatidylglycerophosphate (dihexadec-9-enoyl, n-C16:1) => Phosphatidylglycerol (dihexadec-9-enoyl, n-C16:1) + phosphate  (cytosol)
   Genes: (ECDEC5A_RS21880 or WP_000154043.1) or (WP_001256538.1 or ECDEC5A_RS17205)

69. Phosphatidylserine syntase (n-C16:1) (PSSA161), EC 2.7.8.8
   CDP-1,2-dihexadec-9-enoylglycerol + L-serine => CMP + H+ + phosphatidylserine (dihexadec-9-enoyl, n-C16:1)  (cytosol)
   Genes: ECDEC5A_RS09965

70. Phosphatidylserine decarboxylase (n-C16:1) (PSD161), EC 4.1.1.65
   H+ + phosphatidylserine (dihexadec-9-enoyl, n-C16:1) => CO2 + phosphatidylethanolamine (dihexadec-9enoyl, n-C16:1)  (cytosol)
   Genes: ECDEC5A_RS01955

71. Lysophospholipase L1 (2-acylglycerophosphotidate, n-C16:1) (LPLIPAL1A161), EC 3.1.1.5
   1-hexadec-9-enoyl-sn-glycerol 3-phosphate + H2O => Glycerol 3-phosphate + H+ + Hexadecenoate (n-C16:1)  (cytosol)
   Genes: WP_000487652.1 or ECDEC5A_RS03665

72. glycerol-3-phosphate acyltransferase (C18:0) (G3PAT180), EC 2.3.1.15
   Glycerol 3-phosphate + Octadecanoyl-ACP (n-C18:0ACP) => 1-octadecanoyl-sn-glycerol 3-phosphate + acyl carrier protein  (cytosol)
   Genes: (ECDEC5A_RS02540 or WP_001272796.1) or (ECDEC5A_RS18340 and ECDEC5A_RS07295)

73. stearoyl-1-acylglycerol-3-phosphate O-acyltransferase (ACOAAGPAT180), EC 2.3.1.51
   1-octadecanoyl-sn-glycerol 3-phosphate + Stearoyl-CoA (n-C18:0CoA) => CoA + 1,2-dioctadecanoyl-sn-glycerol 3-phosphate  (cytosol)
   Genes: ECDEC5A_RS07485 or WP_001418261.1 or WP_000965712.1

74. CDP-diacylglycerol synthetase (n-C18:0) (DASYN180), EC 2.7.7.41
   CTP + H+ + 1,2-dioctadecanoyl-sn-glycerol 3-phosphate => CDP-1,2-dioctadecanoylglycerol + Diphosphate  (cytosol)
   Genes: ECDEC5A_RS16540 or WP_000922446.1 or ECDEC5A_RS23075

75. CDP-Diacylglycerol pyrophostatase (n-C18:0) (CDAPPA180), EC 3.6.1.26
   CDP-1,2-dioctadecanoylglycerol + H2O => CMP + 2 H+ + 1,2-dioctadecanoyl-sn-glycerol 3-phosphate  (cytosol)
   Genes: WP_000708998.1 or ECDEC5A_RS03210

76. Phosphatidylglycerol synthase (n-C18:0) (PGSA180), EC 2.7.8.5
   CDP-1,2-dioctadecanoylglycerol + Glycerol 3-phosphate => CMP + H+ + Phosphatidylglycerophosphate (dioctadecanoyl, n-C18:0)  (cytosol)
   Genes: ECDEC5A_RS13745 or ECDEC5A_RS16545 or WP_001160187.1

77. phosphatidylglycerol phosphate phosphatase (n-C18:0) (PGPP180), EC 3.1.3.27
   H2O + Phosphatidylglycerophosphate (dioctadecanoyl, n-C18:0) => Phosphatidylglycerol (dioctadecanoyl, n-C18:0) + phosphate  (cytosol)
   Genes: (ECDEC5A_RS21880 or WP_000154043.1) or (ECDEC5A_RS17205 or WP_001256538.1)

78. Phosphatidylserine syntase (n-C18:0) (PSSA180), EC 2.7.8.8
   CDP-1,2-dioctadecanoylglycerol + L-serine => CMP + H+ + phosphatidylserine (dioctadecanoyl, n-C18:0)  (cytosol)
   Genes: ECDEC5A_RS09965

79. Phosphatidylserine decarboxylase (n-C18:0) (PSD180), EC 4.1.1.65
   H+ + phosphatidylserine (dioctadecanoyl, n-C18:0) => CO2 + phosphatidylethanolamine (dioctadecanoyl, n-C18:0)  (cytosol)
   Genes: ECDEC5A_RS01955

80. 1-octadecanoyl-sn-glycerol 3-phosphate O-acyltransferase (n-C18:0) (AGPAT180), EC 2.3.1.51
   1-octadecanoyl-sn-glycerol 3-phosphate + Octadecanoyl-ACP (n-C18:0ACP) => acyl carrier protein + 1,2-dioctadecanoyl-sn-glycerol 3-phosphate  (cytosol)
   Genes: WP_000965712.1 or ECDEC5A_RS07485 or WP_001418261.1

81. Lysophospholipase L1 (2-acylglycerophosphotidate, n-C18:0) (LPLIPAL1A180), EC 3.1.1.5
   1-octadecanoyl-sn-glycerol 3-phosphate + H2O => Glycerol 3-phosphate + H+ + octadecanoate (n-C18:0)  (cytosol)
   Genes: ECDEC5A_RS03665 or WP_000487652.1

82. glycerol-3-phosphate acyltransferase (C18:1) (G3PAT181), EC 2.3.1.15
   Glycerol 3-phosphate + cis-octadec-11-enoyl-[acyl-carrier protein] (n-C18:1) => 1-octadec-11-enoyl-sn-glycerol 3-phosphate + acyl carrier protein  (cytosol)
   Genes: (WP_001272796.1 or ECDEC5A_RS02540) or (ECDEC5A_RS07295 and ECDEC5A_RS18340)

83. 1-octadec-7-enoyl-sn-glycerol 3-phosphate O-acyltransferase (n-C18:1) (AGPAT181), EC 2.3.1.51
   1-octadec-11-enoyl-sn-glycerol 3-phosphate + cis-octadec-11-enoyl-[acyl-carrier protein] (n-C18:1) => acyl carrier protein + 1,2-dioctadec-11-enoyl-sn-glycerol 3-phosphate  (cytosol)
   Genes: ECDEC5A_RS07485 or WP_001418261.1 or WP_000965712.1

84. CDP-diacylglycerol synthetase (n-C18:1) (DASYN181), EC 2.7.7.41
   CTP + H+ + 1,2-dioctadec-11-enoyl-sn-glycerol 3-phosphate => CDP-1,2-dioctadec-11-enoylglycerol + Diphosphate  (cytosol)
   Genes: WP_000922446.1 or ECDEC5A_RS16540 or ECDEC5A_RS23075

85. CDP-Diacylglycerol pyrophostatase (n-C18:1) (CDAPPA181), EC 3.6.1.26
   CDP-1,2-dioctadec-11-enoylglycerol + H2O => CMP + 2 H+ + 1,2-dioctadec-11-enoyl-sn-glycerol 3-phosphate  (cytosol)
   Genes: ECDEC5A_RS03210 or WP_000708998.1

86. Phosphatidylglycerol synthase (n-C18:1) (PGSA181), EC 2.7.8.5
   CDP-1,2-dioctadec-11-enoylglycerol + Glycerol 3-phosphate => CMP + H+ + Phosphatidylglycerophosphate (dioctadec-11-enoyl, n-C18:1)  (cytosol)
   Genes: ECDEC5A_RS16545 or ECDEC5A_RS13745 or WP_001160187.1

87. phosphatidylglycerol phosphate phosphatase (n-C18:1) (PGPP181), EC 3.1.3.27
   H2O + Phosphatidylglycerophosphate (dioctadec-11-enoyl, n-C18:1) => Phosphatidylglycerol (dioctadec-11-enoyl, n-C18:1) + phosphate  (cytosol)
   Genes: (WP_000154043.1 or ECDEC5A_RS21880) or (WP_001256538.1 or ECDEC5A_RS17205)

88. Phosphatidylserine syntase (n-C18:1) (PSSA181), EC 2.7.8.8
   CDP-1,2-dioctadec-11-enoylglycerol + L-serine => CMP + H+ + phosphatidylserine (dioctadec-11-enoyl, n-C18:1)  (cytosol)
   Genes: ECDEC5A_RS09965

89. Phosphatidylserine decarboxylase (n-C18:1) (PSD181), EC 4.1.1.65
   H+ + phosphatidylserine (dioctadec-11-enoyl, n-C18:1) => CO2 + phosphatidylethanolamine (dioctadec-11-enoyl, n-C18:1)  (cytosol)
   Genes: ECDEC5A_RS01955

90. Lysophospholipase L1 (2-acylglycerophosphotidate, n-C18:1) (LPLIPAL1A181), EC 3.1.1.5
   1-octadec-11-enoyl-sn-glycerol 3-phosphate + H2O => Glycerol 3-phosphate + H+ + octadecenoate (n-C18:1)  (cytosol)
   Genes: ECDEC5A_RS03665 or WP_000487652.1

91. anteisopentadecanoyl-glycerol-3-phosphate O-acyltransferase (G3PATAI15), EC 2.3.1.15
   fa4coa,Anteiso-C15:0 CoA Anteisopentadecanoyl-CoA + Glycerol 3-phosphate + H+ => 1-anteisopentadecanoyl-sn-glycerol 3-phosphate (12-methyl-tetradecanoyl, anteiso-C15) + CoA  (cytosol)
   Genes: (WP_001272796.1 or ECDEC5A_RS02540) or (ECDEC5A_RS18340 and ECDEC5A_RS07295)

92. anteisopentadecanoyl-1-acylglycerol-3-phosphate O-acyltransferase (ACOAAGPATAI15), EC 2.3.1.51
   1-anteisopentadecanoyl-sn-glycerol 3-phosphate (12-methyl-tetradecanoyl, anteiso-C15) + fa4coa,Anteiso-C15:0 CoA Anteisopentadecanoyl-CoA => CoA + H+ + 1,2-dianteisopentadecanoyl-sn-glycerol 3-phosphate (12-methyl-tetradecanoyl, anteiso-C15)  (cytosol)
   Genes: WP_001418261.1 or ECDEC5A_RS07485 or WP_000965712.1

93. anteisopentadecanoyl-phosphatidate cytidylyltransferase (DASYNAI15), EC 2.7.7.41
   CTP + H+ + 1,2-dianteisopentadecanoyl-sn-glycerol 3-phosphate (12-methyl-tetradecanoyl, anteiso-C15) => CDP-1,2-dianteisopentadecanoylglycerol (12-methyl-tetradecanoyl, anteiso-C15) + Diphosphate  (cytosol)
   Genes: ECDEC5A_RS16540 or WP_000922446.1 or ECDEC5A_RS23075

94. anteisopentadecanoyl-CDPdiacylglycerolsn-glycerol-3-phosphate 3-phosphatidyltransferase (PGSAAI15), EC 2.7.8.5
   CDP-1,2-dianteisopentadecanoylglycerol (12-methyl-tetradecanoyl, anteiso-C15) + Glycerol 3-phosphate => CMP + H+ + Phosphatidylglycerophosphate (12-methyl-tetradecanoyl, anteiso-C15)  (cytosol)
   Genes: WP_001160187.1 or ECDEC5A_RS16545 or ECDEC5A_RS13745

95. anteisopentadecanoyl-Phosphatidylglycerophosphate phosphohydrolase (PGPPAI15), EC 3.1.3.27
   H2O + Phosphatidylglycerophosphate (12-methyl-tetradecanoyl, anteiso-C15) => Phosphatidylglycerol (12-methyl-tetradecanoyl, anteiso-C15) + phosphate  (cytosol)
   Genes: (ECDEC5A_RS21880 or WP_000154043.1) or (WP_001256538.1 or ECDEC5A_RS17205)

96. anteisopentadecanoyl-CDPdiacylglycerol-serine O-phosphatidyltransferase (PSSAAI15), EC 2.7.8.8
   CDP-1,2-dianteisopentadecanoylglycerol (12-methyl-tetradecanoyl, anteiso-C15) + L-serine => CMP + H+ + Phosphatidylserine (12-methyl-tetradecanoyl, anteiso-C15)  (cytosol)
   Genes: ECDEC5A_RS09965

97. anteisopentadecanoyl-phosphatidylserine decarboxylase (PSDAI15), EC 4.1.1.65
   H+ + Phosphatidylserine (12-methyl-tetradecanoyl, anteiso-C15) => CO2 + Phosphatidylethanolamine (12-methyl-tetradecanoyl, anteiso-C15)  (cytosol)
   Genes: ECDEC5A_RS01955

98. anteisoheptadecanoyl-glycerol-3-phosphate O-acyltransferase (G3PATAI17), EC 2.3.1.15
   fa12coa,Anteiso-C17:0 CoA Anteisoheptadecanoyl-CoA + Glycerol 3-phosphate => 1-anteisoheptadecanoyl-sn-glycerol 3-phosphate (14-methyl-hexadecanoyl, anteiso-C17) + CoA  (cytosol)
   Genes: (ECDEC5A_RS02540 or WP_001272796.1) or (ECDEC5A_RS18340 and ECDEC5A_RS07295)

99. anteisoheptadecanoyl-1-acylglycerol-3-phosphate O-acyltransferase (ACOAAGPATAI17), EC 2.3.1.51
   1-anteisoheptadecanoyl-sn-glycerol 3-phosphate (14-methyl-hexadecanoyl, anteiso-C17) + fa12coa,Anteiso-C17:0 CoA Anteisoheptadecanoyl-CoA => CoA + 1,2-dianteisoheptadecanoyl-sn-glycerol 3-phosphate (14-methyl-hexadecanoyl, anteiso-C17)  (cytosol)
   Genes: ECDEC5A_RS07485 or WP_001418261.1 or WP_000965712.1

100. anteisoheptadecanoyl-phosphatidate cytidylyltransferase (DASYNAI17), EC 2.7.7.41
   CTP + H+ + 1,2-dianteisoheptadecanoyl-sn-glycerol 3-phosphate (14-methyl-hexadecanoyl, anteiso-C17) => CDP-1,2-dianteisoheptadecanoylglycerol (14-methyl-hexadecanoyl, anteiso-C17) + Diphosphate  (cytosol)
   Genes: ECDEC5A_RS16540 or WP_000922446.1 or ECDEC5A_RS23075

101. anteisoheptadecanoyl-CDPdiacylglycerolsn-glycerol-3-phosphate 3-phosphatidyltransferase (PGSAAI17), EC 2.7.8.5
   CDP-1,2-dianteisoheptadecanoylglycerol (14-methyl-hexadecanoyl, anteiso-C17) + Glycerol 3-phosphate => CMP + H+ + Phosphatidylglycerophosphate (14-methyl-hexadecanoyl, anteiso-C17)  (cytosol)
   Genes: ECDEC5A_RS16545 or ECDEC5A_RS13745 or WP_001160187.1

102. anteisoheptadecanoyl-Phosphatidylglycerophosphate phosphohydrolase (PGPPAI17), EC 3.1.3.27
   H2O + Phosphatidylglycerophosphate (14-methyl-hexadecanoyl, anteiso-C17) => Phosphatidylglycerol (14-methyl-hexadecanoyl, anteiso-C17) + phosphate  (cytosol)
   Genes: (ECDEC5A_RS21880 or WP_000154043.1) or (ECDEC5A_RS17205 or WP_001256538.1)

103. anteisoheptadecanoyl-CDPdiacylglycerol-serine O-phosphatidyltransferase (PSSAAI17), EC 2.7.8.8
   CDP-1,2-dianteisoheptadecanoylglycerol (14-methyl-hexadecanoyl, anteiso-C17) + L-serine => CMP + H+ + Phosphatidylserine (14-methyl-hexadecanoyl, anteiso-C17)  (cytosol)
   Genes: ECDEC5A_RS09965